# Metabolic pathways - Streptomyces dengpaensis (part 7 of 9)
KEGG pathway sdx01100
Organism: Streptomyces dengpaensis (Prokaryotes > Bacteria > Actinomycetota > Streptomyces)
Genes are placed on KEGG's reference pathway by orthology. The organism may not use every step.

Further reactions
- 4-Hydroxyphenylacetate <=> 3,4-Dihydroxyphenylacetate. 4-Hydroxyphenylacetate + Oxygen + NADH + H+ <=> 3,4-Dihydroxyphenylacetate + NAD+ + H2O (R02698, EC 1.14.14.9). Catalysed by 4-hydroxyphenylacetate 3-monooxygenase: C4B68_05245.
- Mandelonitrile <=> Prunasin. Prunasin + H2O <=> Mandelonitrile + D-Glucose (R02558, EC 3.2.1.21). Catalysed by beta-glucosidase: C4B68_11595; beta-glucosidase: C4B68_03480, C4B68_25645, C4B68_27155, C4B68_38950.
- Prunasin <=> Amygdalin. Prunasin + D-Glucose <=> Amygdalin + H2O (R02985, EC 3.2.1.21). Catalysed by beta-glucosidase: C4B68_11595; beta-glucosidase: C4B68_03480, C4B68_25645, C4B68_27155, C4B68_38950.
- Quercetin <=> Isoquercitrin. Isoquercitrin + H2O <=> Quercetin + beta-D-Glucose (R13065, EC 3.2.1.21). Catalysed by beta-glucosidase: C4B68_11595; beta-glucosidase: C4B68_03480, C4B68_25645, C4B68_27155, C4B68_38950.
- 4-Coumaryl alcohol <=> p-Hydroxyphenyl lignin (R04007, EC 1.11.1.21). Catalysed by catalase-peroxidase: katG.
- Coniferyl alcohol <=> Guaiacyl lignin (R02596, EC 1.11.1.21). Catalysed by catalase-peroxidase: katG.
- Sinapyl alcohol <=> Syringyl lignin (R03919, EC 1.11.1.21). Catalysed by catalase-peroxidase: katG.
- Itaconate <=> Itaconyl-CoA. ATP + Itaconate + CoA <=> ADP + Orthophosphate + Itaconyl-CoA (R02404, EC 6.2.1.5). Catalysed by succinyl-CoA synthetase alpha subunit: C4B68_06070, C4B68_15580; succinyl-CoA synthetase beta subunit: C4B68_06075, C4B68_15585.
- Itaconate <=> Itaconyl-CoA. Succinyl-CoA + Itaconate <=> Succinate + Itaconyl-CoA (R02407, EC 2.8.3.-). Catalysed by itaconate CoA-transferase: C4B68_36475.
- 2-Deoxy-5-keto-D-gluconic acid 6-phosphate <=> 2-Deoxy-5-keto-D-gluconic acid. 2-Deoxy-5-keto-D-gluconic acid + ATP <=> 2-Deoxy-5-keto-D-gluconic acid 6-phosphate + ADP (R05661, EC 2.7.1.92). Catalysed by 5-dehydro-2-deoxygluconokinase: iolC (C4B68_25955).
- D-Fructose 6-phosphate <=> D-Fructose 1,6-bisphosphate. Diphosphate + D-Fructose 6-phosphate <=> Orthophosphate + D-Fructose 1,6-bisphosphate (R00764, EC 2.7.1.90). Catalysed by ATP-dependent phosphofructokinase / diphosphate-dependent phosphofructokinase: C4B68_12185, C4B68_29565, C4B68_35455.
- D-Ribulose 5-phosphate <=> D-Ribitol 5-phosphate. D-Ribitol 5-phosphate + NADP+ <=> D-Ribulose 5-phosphate + NADPH + H+ (R01525, EC 1.1.1.405). Catalysed by ribitol-5-phosphate 2-dehydrogenase (NADP+) / D-ribitol-5-phosphate cytidylyltransferase: C4B68_26825.
- GTP <=> Guanosine 3'-diphosphate 5'-triphosphate. ATP + GTP <=> AMP + Guanosine 3'-diphosphate 5'-triphosphate (R00429, EC 2.7.6.5). Catalysed by GTP diphosphokinase / guanosine-3',5'-bis(diphosphate) 3'-diphosphatase: C4B68_10355, C4B68_33345.
- Guanosine 3'-diphosphate 5'-triphosphate <=> Guanosine 3',5'-bis(diphosphate). Guanosine 3'-diphosphate 5'-triphosphate + H2O <=> Guanosine 3',5'-bis(diphosphate) + Orthophosphate (R03409, EC 3.6.1.11, 3.6.1.40). Catalysed by exopolyphosphatase / guanosine-5'-triphosphate,3'-diphosphate pyrophosphatase: C4B68_03155, C4B68_17560, C4B68_23740.
- Guanosine 3',5'-bis(diphosphate) <=> GDP. Guanosine 3',5'-bis(diphosphate) + H2O <=> GDP + Diphosphate (R00336, EC 3.1.7.2). Catalysed by GTP diphosphokinase / guanosine-3',5'-bis(diphosphate) 3'-diphosphatase: C4B68_10355, C4B68_33345.
- GDP <=> GTP. GTP + Pyruvate <=> GDP + Phosphoenolpyruvate (R00430, EC 2.7.1.40). Catalysed by pyruvate kinase: pyk.
- GTP <=> 3',5'-Cyclic GMP. GTP <=> 3',5'-Cyclic GMP + Diphosphate (R00434, EC 4.6.1.1). Catalysed by adenylate cyclase: C4B68_14845; adenylate cyclase, class 2: cyaB (C4B68_20695).
- Guanine <=> GMP. GMP + Diphosphate <=> Guanine + 5-Phospho-alpha-D-ribose 1-diphosphate (R01229, EC 2.4.2.8). Catalysed by hypoxanthine phosphoribosyltransferase: hpt (C4B68_17815).
- Xanthine <=> Xanthosine 5'-phosphate. Xanthosine 5'-phosphate + Diphosphate <=> Xanthine + 5-Phospho-alpha-D-ribose 1-diphosphate (R02142, EC 2.4.2.8). Catalysed by hypoxanthine phosphoribosyltransferase: hpt.
- Xanthosine 5'-phosphate <=> Xanthosine. Xanthosine 5'-phosphate + H2O <=> Xanthosine + Orthophosphate (R02719, EC 3.1.3.5). Catalysed by 5'-nucleotidase: C4B68_21720; 5'-nucleotidase: C4B68_25400.
- Xanthosine <=> Xanthine. Xanthosine + Orthophosphate <=> Xanthine + alpha-D-Ribose 1-phosphate (R02297, EC 2.4.2.1). Catalysed by purine-nucleoside phosphorylase: C4B68_14915.
- dGTP <=> dGMP. dGTP + H2O <=> dGMP + Diphosphate (R01855, EC 3.6.1.-). Catalysed by XTP/dITP diphosphohydrolase: rdgB (C4B68_25165), C4B68_28640.
- dGTP <=> Deoxyguanosine. dGTP + H2O <=> Deoxyguanosine + Triphosphate (R01856, EC 3.1.5.1). Catalysed by dGTPase: C4B68_27460.
- Deoxyguanosine <=> dGMP. dGMP + H2O <=> Deoxyguanosine + Orthophosphate (R01968, EC 3.1.3.5). Catalysed by 5'-nucleotidase: C4B68_21720; 5'-nucleotidase: C4B68_25400.
- Deoxyguanosine <=> Guanine. Deoxyguanosine + Orthophosphate <=> Guanine + 2-Deoxy-D-ribose 1-phosphate (R01969, EC 2.4.2.1). Catalysed by purine-nucleoside phosphorylase: C4B68_14915.
- Tetrahydrofolate <=> 10-Formyltetrahydrofolate. 10-Formyltetrahydrofolate + H2O <=> Formate + Tetrahydrofolate (R00944, EC 3.5.1.10). Catalysed by formyltetrahydrofolate deformylase: purU (C4B68_00265), purU (C4B68_22670).
- Folinic acid <=> 5,10-Methenyltetrahydrofolate. ATP + Folinic acid + H+ <=> ADP + Orthophosphate + 5,10-Methenyltetrahydrofolate (R02301, EC 6.3.3.2). Catalysed by 5-formyltetrahydrofolate cyclo-ligase: C4B68_23220.
- Tetrahydrofolate <=> 10-Formyltetrahydrofolate. L-Methionyl-tRNA + 10-Formyltetrahydrofolate <=> Tetrahydrofolate + N-Formylmethionyl-tRNA (R03940, EC 2.1.2.9). Catalysed by methionyl-tRNA formyltransferase: C4B68_33540.
- Tetrahydrofolate <=> 5,10-Methenyltetrahydrofolate. 5'-Phosphoribosylglycinamide + 5,10-Methenyltetrahydrofolate + H2O <=> 5'-Phosphoribosyl-N-formylglycinamide + Tetrahydrofolate (R04326, EC 2.1.2.2). Catalysed by phosphoribosylglycinamide formyltransferase 1: C4B68_15560.
- Methanethiol <=> Hydrogen sulfide. Methanethiol + Oxygen + H2O <=> Hydrogen sulfide + Formaldehyde + Hydrogen peroxide (R01851, EC 1.8.3.4). Catalysed by methanethiol oxidase: C4B68_00965.
- Thiosulfate <=> Sulfite. Thiosulfate + Cyanide ion <=> Sulfite + Thiocyanate (R01931, EC 2.8.1.1). Catalysed by thiosulfate/3-mercaptopyruvate sulfurtransferase: C4B68_09990, C4B68_21780.
- Adenylyl sulfate <=> P1,P4-Bis(5'-adenosyl)tetraphosphate. Adenylyl sulfate + ATP <=> Sulfate + P1,P4-Bis(5'-adenosyl)tetraphosphate (R01618, EC 2.7.7.53). Catalysed by ATP adenylyltransferase: C4B68_33255.
- AMP <=> Adenosine. ATP + Adenosine <=> ADP + AMP (R00185, EC 2.7.1.20). Catalysed by adenosine kinase: C4B68_29395.
- Adenosine <=> Adenine. Adenosine + Orthophosphate <=> Adenine + alpha-D-Ribose 1-phosphate (R01561, EC 2.4.2.1). Catalysed by purine-nucleoside phosphorylase: C4B68_14915; purine-nucleoside/S-methyl-5'-thioadenosine phosphorylase / adenosine deaminase: pgeF.
- AMP <=> Adenine. AMP + Diphosphate <=> Adenine + 5-Phospho-alpha-D-ribose 1-diphosphate (R00190, EC 2.4.2.7). Catalysed by adenine phosphoribosyltransferase: C4B68_33340.
- P1,P4-Bis(5'-adenosyl)tetraphosphate <=> ADP. ADP + ATP <=> Orthophosphate + P1,P4-Bis(5'-adenosyl)tetraphosphate (R00126, EC 2.7.7.53). Catalysed by ATP adenylyltransferase: C4B68_33255.
- ATP <=> 3',5'-Cyclic AMP. ATP <=> 3',5'-Cyclic AMP + Diphosphate (R00089, EC 4.6.1.1). Catalysed by adenylate cyclase: C4B68_14845; adenylate cyclase, class 2: cyaB.
- dATP <=> dADP. dATP + Pyruvate <=> dADP + Phosphoenolpyruvate (R01138, EC 2.7.1.40). Catalysed by pyruvate kinase: pyk.
- dADP <=> dAMP. ATP + dAMP <=> ADP + dADP (R01547, EC 2.7.4.3). Catalysed by adenylate kinase: C4B68_16125.
- dAMP <=> Deoxyadenosine. dAMP + H2O <=> Deoxyadenosine + Orthophosphate (R02088, EC 3.1.3.5). Catalysed by 5'-nucleotidase: C4B68_21720; 5'-nucleotidase: C4B68_25400.
- Deoxyadenosine <=> Deoxyinosine. Deoxyadenosine + H2O <=> Deoxyinosine + Ammonia (R02556, EC 3.5.4.4). Catalysed by adenosine deaminase: C4B68_15000, C4B68_16360, C4B68_37295.
- Deoxyadenosine <=> Adenine. Deoxyadenosine + Orthophosphate <=> Adenine + 2-Deoxy-D-ribose 1-phosphate (R02557, EC 2.4.2.1). Catalysed by purine-nucleoside phosphorylase: C4B68_14915.
- Methanesulfonic acid <=> Sulfite. Methanesulfonic acid + Reduced FMN + Oxygen <=> FMN + Sulfite + H2O + Formaldehyde (R10206, EC 1.14.14.34, 1.14.14.5). Catalysed by FMN reductase: C4B68_08190, C4B68_16940, C4B68_17260, C4B68_20880.
- L-Methionine <=> Methanethiol. L-Methionine + H2O <=> Methanethiol + Ammonia + 2-Oxobutanoate (R00654, EC 4.4.1.11). Catalysed by methionine-gamma-lyase: C4B68_35105.
- Cob(I)yrinate a,c diamide <=> Adenosyl cobyrinate a,c diamide. Cob(I)yrinate a,c diamide + ATP <=> Adenosyl cobyrinate a,c diamide + Triphosphate (R05220, EC 2.5.1.17). Catalysed by cob(I)alamin adenosyltransferase: C4B68_12385; cob(I)alamin adenosyltransferase: cobO.
- 1-(5'-Phosphoribosyl)-5-amino-4-imidazolecarboxamide <=> 5-Amino-4-imidazolecarboxyamide. 1-(5'-Phosphoribosyl)-5-amino-4-imidazolecarboxamide + Diphosphate <=> 5-Amino-4-imidazolecarboxyamide + 5-Phospho-alpha-D-ribose 1-diphosphate (R04378, EC 2.4.2.7). Catalysed by adenine phosphoribosyltransferase: C4B68_33340.
- Hypoxanthine <=> Adenine. Adenine + H2O <=> Hypoxanthine + Ammonia (R01244, EC 3.5.4.2). Catalysed by adenine deaminase: C4B68_27070.
- Hypoxanthine <=> Deoxyinosine. Deoxyinosine + Orthophosphate <=> Hypoxanthine + 2-Deoxy-D-ribose 1-phosphate (R02748, EC 2.4.2.1). Catalysed by purine-nucleoside phosphorylase: C4B68_14915.
- IMP <=> Hypoxanthine. IMP + Diphosphate <=> Hypoxanthine + 5-Phospho-alpha-D-ribose 1-diphosphate (R01132, EC 2.4.2.8). Catalysed by hypoxanthine phosphoribosyltransferase: hpt.
- IMP <=> GMP. IMP + Ammonia + NADP+ <=> GMP + NADPH + H+ (R01134, EC 1.7.1.7). Catalysed by GMP reductase: C4B68_33560.
- Dimethylallyl diphosphate <=> tRNA containing 6-isopentenyladenosine. Dimethylallyl diphosphate + tRNA adenine <=> Diphosphate + tRNA containing 6-isopentenyladenosine (R01122, EC 2.5.1.75). Catalysed by tRNA dimethylallyltransferase: C4B68_10370.
- 3-Methyl-2-oxobutanoic acid <=> L-Valine. L-Valine + Pyruvate <=> 3-Methyl-2-oxobutanoic acid + L-Alanine (R01215, EC 2.6.1.66). Catalysed by alanine-synthesizing transaminase: C4B68_08230, C4B68_14535.
- 3-Methyl-2-oxobutanoic acid <=> L-Valine. L-Valine + H2O + NAD+ <=> 3-Methyl-2-oxobutanoic acid + Ammonia + NADH + H+ (R01434, EC 1.4.1.23). Catalysed by valine dehydrogenase (NAD+): C4B68_21100.
- 3-Methyl-2-oxobutanoic acid <=> [Dihydrolipoyllysine-residue (2-methylpropanoyl)transferase] S-(2-methylpropanoyl)dihydrolipoyllysine. 3-Methyl-2-oxobutanoic acid + Enzyme N6-(lipoyl)lysine <=> [Dihydrolipoyllysine-residue (2-methylpropanoyl)transferase] S-(2-methylpropanoyl)dihydrolipoyllysine + CO2 (R01701, EC 1.2.4.4). Catalysed by 2-oxoisovalerate dehydrogenase E1 component subunit alpha: pdhA; 2-oxoisovalerate dehydrogenase E1 component subunit beta: C4B68_19545, C4B68_19620; 2-oxoisovalerate dehydrogenase E1 component: C4B68_04250.
- 2-Oxobutanoate <=> 2-(alpha-Hydroxypropyl)thiamine diphosphate. 2-Oxobutanoate + Thiamin diphosphate <=> 2-(alpha-Hydroxypropyl)thiamine diphosphate + CO2 (R10996, EC 1.2.4.4). Catalysed by 2-oxoisovalerate dehydrogenase E1 component subunit alpha: pdhA; 2-oxoisovalerate dehydrogenase E1 component subunit beta: C4B68_19545, C4B68_19620; 2-oxoisovalerate dehydrogenase E1 component: C4B68_04250.
- 2-(alpha-Hydroxypropyl)thiamine diphosphate <=> Enzyme N6-(S-propyldihydrolipoyl)lysine. 2-(alpha-Hydroxypropyl)thiamine diphosphate + Enzyme N6-(lipoyl)lysine <=> Enzyme N6-(S-propyldihydrolipoyl)lysine + Thiamin diphosphate (R10997, EC 1.2.4.4). Catalysed by 2-oxoisovalerate dehydrogenase E1 component subunit alpha: pdhA; 2-oxoisovalerate dehydrogenase E1 component subunit beta: C4B68_19545, C4B68_19620; 2-oxoisovalerate dehydrogenase E1 component: C4B68_04250.
- (S)-3-Methyl-2-oxopentanoic acid <=> [Dihydrolipoyllysine-residue (2-methylpropanoyl)transferase] S-(2-methylbutanoyl)dihydrolipoyllysine. (S)-3-Methyl-2-oxopentanoic acid + Enzyme N6-(lipoyl)lysine <=> [Dihydrolipoyllysine-residue (2-methylpropanoyl)transferase] S-(2-methylbutanoyl)dihydrolipoyllysine + CO2 (R04225, EC 1.2.4.4). Catalysed by 2-oxoisovalerate dehydrogenase E1 component subunit alpha: pdhA; 2-oxoisovalerate dehydrogenase E1 component subunit beta: C4B68_19545, C4B68_19620; 2-oxoisovalerate dehydrogenase E1 component: C4B68_04250.
- (S)-2-Methylbutanoyl-CoA <=> [Dihydrolipoyllysine-residue (2-methylpropanoyl)transferase] S-(2-methylbutanoyl)dihydrolipoyllysine. (S)-2-Methylbutanoyl-CoA + Enzyme N6-(dihydrolipoyl)lysine <=> CoA + [Dihydrolipoyllysine-residue (2-methylpropanoyl)transferase] S-(2-methylbutanoyl)dihydrolipoyllysine (R03174, EC 2.3.1.168). Catalysed by 2-oxoisovalerate dehydrogenase E2 component (dihydrolipoyl transacylase): C4B68_19540, C4B68_19615.
- alpha-D-Glucose <=> D-Fructose (R00878, EC 5.3.1.5). Catalysed by xylose isomerase: xylA (C4B68_35625).
- D-Fructose <=> D-Fructose 6-phosphate. ATP + D-Fructose <=> ADP + D-Fructose 6-phosphate (R00760, EC 2.7.1.4). Catalysed by fructokinase: C4B68_30585.
- D-Fructose 1-phosphate <=> Glycerone phosphate. D-Fructose 1-phosphate <=> Glycerone phosphate + D-Glyceraldehyde (R02568, EC 4.1.2.13). Catalysed by fructose-bisphosphate aldolase, class II: C4B68_18595, C4B68_36210.
- D-Fructose 1-phosphate <=> D-Fructose 1,6-bisphosphate. ATP + D-Fructose 1-phosphate <=> ADP + D-Fructose 1,6-bisphosphate (R13203, EC 2.7.1.56). Catalysed by 1-phosphofructokinase: pfkB (C4B68_23150).
- D-Mannose <=> D-Mannose 6-phosphate. Protein N(pi)-phospho-L-histidine + D-Mannose <=> Protein histidine + D-Mannose 6-phosphate (R02630, EC 2.7.1.191). Catalysed by mannose PTS system EIIA component: C4B68_00475.
- D-Fructose <=> D-Fructose 1-phosphate. Protein N(pi)-phospho-L-histidine + D-Fructose <=> Protein histidine + D-Fructose 1-phosphate (R03232, EC 2.7.1.202). Catalysed by fructose PTS system EIIBC or EIIC component: C4B68_23155.
- alpha-D-Glucose <=> beta-D-Glucose (R01602, EC 5.1.3.3). Catalysed by aldose 1-epimerase: C4B68_18605, C4B68_27745.
- beta-D-Glucose <=> beta-D-Glucose 6-phosphate. ATP + beta-D-Glucose <=> ADP + beta-D-Glucose 6-phosphate (R01600, EC 2.7.1.2). Catalysed by glucokinase: C4B68_08060, C4B68_22185, C4B68_29530, C4B68_36120.
- beta-D-Glucose <=> beta-D-Glucose 6-phosphate. Polyphosphate + beta-D-Glucose <=> Polyphosphate + beta-D-Glucose 6-phosphate (R02187, EC 2.7.1.63). Catalysed by polyphosphate glucokinase: C4B68_14250.
- alpha-D-Glucose 6-phosphate <=> alpha-D-Glucose. Protein N(pi)-phospho-L-histidine + D-Glucose <=> Protein histidine + alpha-D-Glucose 6-phosphate (R02738, EC 2.7.1.199). Catalysed by sugar PTS system EIIA component: C4B68_34640.
- CTP <=> CMP. CTP + H2O <=> CMP + Diphosphate (R00515, EC 3.6.1.-). Catalysed by nucleoside triphosphate pyrophosphatase: C4B68_14875.
- CMP <=> Cytidine. CMP + H2O <=> Cytidine + Orthophosphate (R00511, EC 3.1.3.5). Catalysed by 5'-nucleotidase: C4B68_21720; 5'-nucleotidase: C4B68_25400.
- Cytidine <=> Uridine. Cytidine + H2O <=> Uridine + Ammonia (R01878, EC 3.5.4.5). Catalysed by cytidine deaminase: C4B68_15035, C4B68_23420.
- Uracil <=> Cytosine. Cytosine + H2O <=> Uracil + Ammonia (R00974, EC 3.5.4.1). Catalysed by cytosine/creatinine deaminase: C4B68_16410; cytosine/creatinine deaminase: C4B68_17130.
- Uracil <=> Pseudouridine 5'-phosphate. Uracil + D-Ribose 5-phosphate <=> Pseudouridine 5'-phosphate + H2O (R01055, EC 4.2.1.70). Catalysed by pseudouridylate synthase: C4B68_30490.
- CMP <=> Cytidine. ATP + Cytidine <=> ADP + CMP (R00513, EC 2.7.1.48). Catalysed by uridine kinase: C4B68_14960.
- CMP <=> Cytidine. UTP + Cytidine <=> UDP + CMP (R00516). Catalysed by uridine kinase: C4B68_14960.
- CMP <=> Cytidine. GTP + Cytidine <=> GDP + CMP (R00517, EC 2.7.1.48). Catalysed by uridine kinase: C4B68_14960.
- CMP <=> Cytidine. dATP + Cytidine <=> dADP + CMP (R01548). Catalysed by uridine kinase: C4B68_14960.
- CMP <=> Cytidine. dGTP + Cytidine <=> dGDP + CMP (R02091). Catalysed by uridine kinase: C4B68_14960.
- CMP <=> Cytidine. dCTP + Cytidine <=> dCDP + CMP (R02371). Catalysed by uridine kinase: C4B68_14960.
- CMP <=> Cytidine. dUTP + Cytidine <=> dUDP + CMP (R02372). Catalysed by uridine kinase: C4B68_14960.
- CDP <=> CMP. ATP + CMP <=> ADP + CDP (R00512, EC 2.7.4.25). Catalysed by CMP/dCMP kinase: C4B68_31705.
- dCTP <=> dUTP. dCTP + H2O <=> dUTP + Ammonia (R02325, EC 3.5.4.13). Catalysed by dCTP deaminase: C4B68_18815.
- dUDP <=> dUMP. ATP + dUMP <=> ADP + dUDP (R02098, EC 2.7.4.9). Catalysed by dTMP kinase: C4B68_18005.
- D-Proline <=> 1-Pyrroline-2-carboxylate. D-Proline + Oxygen <=> 1-Pyrroline-2-carboxylate + Hydrogen peroxide (R02894, EC 1.4.3.3). Catalysed by D-amino-acid oxidase: C4B68_25870.
- Cadaverine <=> 5-Aminopentanal. Cadaverine + H2O + Oxygen <=> 5-Aminopentanal + Ammonia + Hydrogen peroxide (R06740, EC 1.4.3.21). Catalysed by primary-amine oxidase: C4B68_09095.
- L-Serine <=> Dehydroalanine. L-Serine <=> Dehydroalanine + H2O (R00590, EC 4.3.1.17). Catalysed by L-serine dehydratase: C4B68_11880.
- L-Serine <=> L-Cysteine. L-Serine + Hydrogen sulfide <=> L-Cysteine + H2O (R00891, EC 4.2.1.22). Catalysed by cystathionine beta-synthase: C4B68_23850, C4B68_36865.
- L-Serine <=> 5,10-Methylenetetrahydromethanopterin. L-Serine + 5,6,7,8-Tetrahydromethanopterin <=> 5,10-Methylenetetrahydromethanopterin + Glycine + H2O (R09099, EC 2.1.2.1). Catalysed by glycine hydroxymethyltransferase: C4B68_11875, C4B68_12480, C4B68_15450.
- D-Glycerate <=> 2-Hydroxy-3-oxopropanoate. D-Glycerate + NAD+ <=> 2-Hydroxy-3-oxopropanoate + NADH + H+ (R01745, EC 1.1.1.60). Catalysed by 2-hydroxy-3-oxopropionate reductase: C4B68_08320.
- D-Glycerate <=> 2-Hydroxy-3-oxopropanoate. D-Glycerate + NADP+ <=> 2-Hydroxy-3-oxopropanoate + NADPH + H+ (R01747, EC 1.1.1.60). Catalysed by 2-hydroxy-3-oxopropionate reductase: C4B68_08320.
- Chitin <=> N-Acetyl-D-glucosamine. Chitin + H2O <=> N-Acetyl-D-glucosamine + Chitin (R01206, EC 3.2.1.14). Catalysed by chitinase: C4B68_12420, C4B68_34395, C4B68_35380.
- Chitosan <=> D-Glucosaminide. Chitosan + H2O <=> D-Glucosaminide + Chitosan (R02833, EC 3.2.1.132). Catalysed by chitosanase: C4B68_30085.
- Chitin <=> Chitobiose. Chitin + H2O <=> Chitobiose + Chitin (R02334, EC 3.2.1.14). Catalysed by chitinase: C4B68_12420, C4B68_34395, C4B68_35380.
- Chitobiose <=> N-Acetyl-D-glucosamine. Chitobiose + H2O <=> 2 N-Acetyl-D-glucosamine (R00022, EC 3.2.1.52). Catalysed by beta-N-acetylhexosaminidase: C4B68_13335, C4B68_25855; hexosaminidase: C4B68_15245, C4B68_24915, C4B68_25715.
- Uroporphyrinogen I <=> Coproporphyrinogen I. Uroporphyrinogen I <=> Coproporphyrinogen I + 4 CO2 (R04972, EC 4.1.1.37). Catalysed by uroporphyrinogen decarboxylase: C4B68_09345.
- Protoporphyrin <=> Magnesium protoporphyrin. ATP + Protoporphyrin + Magnesium cation + H2O <=> ADP + Orthophosphate + Magnesium protoporphyrin + 2 H+ (R03877, EC 6.6.1.1). Catalysed by magnesium chelatase subunit D: C4B68_05435, C4B68_12980, C4B68_31125; magnesium chelatase subunit I: C4B68_05440, C4B68_12985.
- Heme <=> Heme O. Heme + H2O + trans,trans-Farnesyl diphosphate <=> Heme O + Diphosphate (R07411, EC 2.5.1.141). Catalysed by heme o synthase: C4B68_30745.
- Heme O <=> Heme A. Heme O + H2O + 2 Acceptor <=> Heme A + 2 Reduced acceptor (R07412, EC 1.17.99.9). Catalysed by heme a synthase: C4B68_30765.
- Heme <=> Biliverdin. Heme + 6 Reduced ferredoxin + 3 Oxygen + 6 H+ <=> Biliverdin + Fe2+ + CO + 6 Oxidized ferredoxin + 3 H2O (R11579, EC 1.14.15.20). Catalysed by heme oxygenase (biliverdin-producing, ferredoxin): C4B68_09230, C4B68_28900.
- Hydroxyproline <=> L-1-Pyrroline-3-hydroxy-5-carboxylate. Hydroxyproline + NAD+ <=> L-1-Pyrroline-3-hydroxy-5-carboxylate + NADH + H+ (R03291, EC 1.5.1.2). Catalysed by pyrroline-5-carboxylate reductase: proC.
- Hydroxyproline <=> L-1-Pyrroline-3-hydroxy-5-carboxylate. Hydroxyproline + NADP+ <=> L-1-Pyrroline-3-hydroxy-5-carboxylate + NADPH + H+ (R03293, EC 1.5.1.2). Catalysed by pyrroline-5-carboxylate reductase: proC.
- alpha-D-Ribose 1-phosphate <=> D-Ribose 5-phosphate (R01057, EC 5.4.2.2). Catalysed by phosphoglucomutase: C4B68_37870.
- UMP <=> UTP. UTP + H2O <=> UMP + Diphosphate (R00662, EC 3.6.1.-). Catalysed by nucleoside triphosphate pyrophosphatase: C4B68_14875.
- UMP <=> Uridine. UMP + H2O <=> Uridine + Orthophosphate (R00963, EC 3.1.3.5). Catalysed by 5'-nucleotidase: C4B68_21720; 5'-nucleotidase: C4B68_25400.
- UMP <=> Uracil. UMP + Diphosphate <=> Uracil + 5-Phospho-alpha-D-ribose 1-diphosphate (R00966, EC 2.4.2.9). Catalysed by uracil phosphoribosyltransferase: C4B68_20905; pyrimidine operon attenuation protein / uracil phosphoribosyltransferase: C4B68_33465.
- UMP <=> Uridine. UTP + Uridine <=> UDP + UMP (R00967). Catalysed by uridine kinase: C4B68_14960.
- UMP <=> Uridine. GTP + Uridine <=> GDP + UMP (R00968, EC 2.7.1.48). Catalysed by uridine kinase: C4B68_14960.
- UMP <=> Uridine. ITP + Uridine <=> IDP + UMP (R00970). Catalysed by uridine kinase: C4B68_14960.
- UMP <=> Uridine. dGTP + Uridine <=> dGDP + UMP (R01880). Catalysed by uridine kinase: C4B68_14960.
- UMP <=> Uridine. dTTP + Uridine <=> dTDP + UMP (R02097). Catalysed by uridine kinase: C4B68_14960.
- UMP <=> Uridine. dCTP + Uridine <=> dCDP + UMP (R02327). Catalysed by uridine kinase: C4B68_14960.
- UMP <=> Uridine. dUTP + Uridine <=> dUDP + UMP (R02332). Catalysed by uridine kinase: C4B68_14960.
- Riboflavin <=> FMN. FMN + H2O <=> Riboflavin + Orthophosphate (R00548, EC 3.1.3.102). Catalysed by FMN hydrolase / 5-amino-6-(5-phospho-D-ribitylamino)uracil phosphatase: C4B68_07150, C4B68_28080.
- Thiamin diphosphate <=> Thiamin monophosphate. Thiamin diphosphate + H2O <=> Thiamin monophosphate + Orthophosphate (R00615, EC 3.6.1.-). Catalysed by ribosome biogenesis GTPase / thiamine phosphate phosphatase: rsgA.
- Thiamin diphosphate <=> Thiamin triphosphate. Thiamin diphosphate + ADP <=> Thiamin triphosphate + AMP (R11319, EC 2.7.4.3). Catalysed by adenylate kinase: C4B68_16125.
- Inositol 1-phosphate <=> myo-Inositol. Inositol 1-phosphate + H2O <=> myo-Inositol + Orthophosphate (R01185, EC 3.1.3.25). Catalysed by myo-inositol-1(or 4)-monophosphatase: C4B68_09960.
- myo-Inositol <=> 2,4,6/3,5-Pentahydroxycyclohexanone. myo-Inositol + NAD+ <=> 2,4,6/3,5-Pentahydroxycyclohexanone + NADH + H+ (R01183, EC 1.1.1.18). Catalysed by myo-inositol 2-dehydrogenase / D-chiro-inositol 1-dehydrogenase: C4B68_08085, C4B68_37145.
- 2,4,6/3,5-Pentahydroxycyclohexanone <=> 3D-3,5/4-Trihydroxycyclohexane-1,2-dione. 2,4,6/3,5-Pentahydroxycyclohexanone <=> 3D-3,5/4-Trihydroxycyclohexane-1,2-dione + H2O (R02782, EC 4.2.1.44). Catalysed by inosose dehydratase: C4B68_25950.
- 3D-3,5/4-Trihydroxycyclohexane-1,2-dione <=> 5-Deoxy-D-glucuronate. 3D-3,5/4-Trihydroxycyclohexane-1,2-dione + H2O <=> 5-Deoxy-D-glucuronate (R08603, EC 3.7.1.22). Catalysed by 3D-(3,5/4)-trihydroxycyclohexane-1,2-dione acylhydrolase (decyclizing): iolD (C4B68_25970).
- 5-Deoxy-D-glucuronate <=> 2-Deoxy-5-keto-D-gluconic acid (R08503, EC 5.3.1.30). Catalysed by 5-deoxy-glucuronate isomerase: iolB (C4B68_25965).
- 1-Phosphatidyl-D-myo-inositol <=> Phosphatidyl-myo-inositol monomannoside. GDP-D-mannose + 1-Phosphatidyl-D-myo-inositol <=> GDP + Phosphatidyl-myo-inositol monomannoside (R12038, EC 2.4.1.345). Catalysed by phosphatidyl-myo-inositol alpha-mannosyltransferase: C4B68_33285.
- Triacylated phosphatidyl-myo-inositol monomannoside <=> Triacylated phosphatidyl-myo-inositol dimannoside. GDP-D-mannose + Triacylated phosphatidyl-myo-inositol monomannoside <=> GDP + Triacylated phosphatidyl-myo-inositol dimannoside (R12041, EC 2.4.1.346). Catalysed by phosphatidyl-myo-inositol dimannoside synthase: C4B68_29500.
- Triacylated phosphatidyl-myo-inositol dimannoside <=> Triacylated phosphatidyl-myo-inositol trimannoside. GDP-D-mannose + Triacylated phosphatidyl-myo-inositol dimannoside <=> GDP + Triacylated phosphatidyl-myo-inositol trimannoside (R11994, EC 2.4.1.-). Catalysed by alpha-1,6-mannosyltransferase: C4B68_34490.
- Phosphatidyl-myo-inositol monomannoside <=> Phosphatidyl-myo-inositol dimannoside. GDP-D-mannose + Phosphatidyl-myo-inositol monomannoside <=> GDP + Phosphatidyl-myo-inositol dimannoside (R12040, EC 2.4.1.346). Catalysed by phosphatidyl-myo-inositol dimannoside synthase: C4B68_29500.
- Menaquinone <=> Menaquinol. Menaquinone + H+ + NADH <=> Menaquinol + NAD+ (R02964, EC 1.6.5.2). Catalysed by NAD(P)H dehydrogenase (quinone): C4B68_16550.
- 4-Hydroxybenzoate <=> 3,4-Dihydroxybenzoate. 4-Hydroxybenzoate + Oxygen + NADPH + H+ <=> 3,4-Dihydroxybenzoate + NADP+ + H2O (R01298, EC 1.14.13.2). Catalysed by p-hydroxybenzoate 3-monooxygenase: C4B68_02855, C4B68_03710.
- 2-Polyprenyl-6-methoxy-1,4-benzoquinone <=> 2-Polyprenyl-3-methyl-6-methoxy-1,4-benzoquinone. 2-Polyprenyl-6-methoxy-1,4-benzoquinone + S-Adenosyl-L-methionine <=> 2-Polyprenyl-3-methyl-6-methoxy-1,4-benzoquinone + S-Adenosyl-L-homocysteine (R08774). Catalysed by demethylmenaquinone methyltransferase / 2-methoxy-6-polyprenyl-1,4-benzoquinol methylase: C4B68_16825.
- Links Ubiquinol and Ubiquinone. 2 Ubiquinol + Oxygen + 4 H+ <=> 2 Ubiquinone + 2 H2O + 4 H+ (R11325, EC 7.1.1.7). Catalysed by cytochrome bd ubiquinol oxidase subunit I: C4B68_02550, C4B68_20305; cytochrome bd ubiquinol oxidase subunit II: cydB (C4B68_02555), cydB (C4B68_20310).
- L-Homocysteine <=> L-Methionine. S-Methyl-L-methionine + L-Homocysteine <=> 2 L-Methionine (R11063, EC 2.1.1.10). Catalysed by homocysteine S-methyltransferase: C4B68_08890.
- meso-2,6-Diaminoheptanedioate <=> UDP-N-acetylmuramoyl-L-alanyl-gamma-D-glutamyl-meso-2,6-diaminopimelate. ATP + UDP-N-acetylmuramoyl-L-alanyl-D-glutamate + meso-2,6-Diaminoheptanedioate <=> ADP + Orthophosphate + UDP-N-acetylmuramoyl-L-alanyl-gamma-D-glutamyl-meso-2,6-diaminopimelate (R02788, EC 6.3.2.13). Catalysed by UDP-N-acetylmuramoyl-L-alanyl-D-glutamate--2,6-diaminopimelate ligase: C4B68_29725.
- UDP-N-acetylmuramoyl-L-alanyl-gamma-D-glutamyl-meso-2,6-diaminopimelate <=> UDP-N-acetylmuramoyl-L-alanyl-D-glutamyl-6-carboxy-L-lysyl-D-alanyl-D-alanine. ATP + UDP-N-acetylmuramoyl-L-alanyl-gamma-D-glutamyl-meso-2,6-diaminopimelate + D-Alanyl-D-alanine <=> ADP + Orthophosphate + UDP-N-acetylmuramoyl-L-alanyl-D-glutamyl-6-carboxy-L-lysyl-D-alanyl-D-alanine (R04617, EC 6.3.2.10). Catalysed by UDP-N-acetylmuramoyl-tripeptide--D-alanyl-D-alanine ligase: C4B68_29730.
- UDP-N-acetylmuramoyl-L-alanyl-D-glutamyl-6-carboxy-L-lysyl-D-alanyl-D-alanine <=> Undecaprenyl-diphospho-N-acetylmuramoyl-L-alanyl-D-glutamyl-meso-2,6-diaminopimeloyl-D-alanyl-D-alanine. UDP-N-acetylmuramoyl-L-alanyl-D-glutamyl-6-carboxy-L-lysyl-D-alanyl-D-alanine + di-trans,poly-cis-Undecaprenyl phosphate <=> UMP + Undecaprenyl-diphospho-N-acetylmuramoyl-L-alanyl-D-glutamyl-meso-2,6-diaminopimeloyl-D-alanyl-D-alanine (R05630, EC 2.7.8.13). Catalysed by phospho-N-acetylmuramoyl-pentapeptide-transferase: C4B68_29735.
- Undecaprenyl-diphospho-N-acetylmuramoyl-L-alanyl-D-glutamyl-meso-2,6-diaminopimeloyl-D-alanyl-D-alanine <=> Undecaprenyl-diphospho-N-acetylmuramoyl-(N-acetylglucosamine)-L-alanyl-D-glutamyl-meso-2,6-diaminopimeloyl-D-alanyl-D-alanine. Undecaprenyl-diphospho-N-acetylmuramoyl-L-alanyl-D-glutamyl-meso-2,6-diaminopimeloyl-D-alanyl-D-alanine + UDP-N-acetyl-alpha-D-glucosamine <=> Undecaprenyl-diphospho-N-acetylmuramoyl-(N-acetylglucosamine)-L-alanyl-D-glutamyl-meso-2,6-diaminopimeloyl-D-alanyl-D-alanine + UDP (R05032, EC 2.4.1.227). Catalysed by UDP-N-acetylglucosamine--N-acetylmuramyl-(pentapeptide) pyrophosphoryl-undecaprenol N-acetylglucosamine transferase: murG (C4B68_29750).
- Sucrose <=> D-Glucose + D-Fructose. Sucrose + H2O <=> D-Fructose + D-Glucose (R00801, EC 3.2.1.20). Catalysed by alpha-glucosidase: C4B68_05275, C4B68_29075, C4B68_30695, C4B68_34610, C4B68_35270.
- UDP-glucose <=> alpha,alpha'-Trehalose 6-phosphate. UDP-glucose + alpha-D-Glucose 6-phosphate <=> UDP + alpha,alpha'-Trehalose 6-phosphate (R02737, EC 2.4.1.15). Catalysed by trehalose 6-phosphate synthase: C4B68_22205.
- alpha,alpha'-Trehalose 6-phosphate <=> alpha,alpha-Trehalose. alpha,alpha'-Trehalose 6-phosphate + H2O <=> alpha,alpha-Trehalose + Orthophosphate (R02778, EC 3.1.3.12). Catalysed by trehalose 6-phosphate phosphatase: otsB (C4B68_22200).
- Cellobiose <=> D-Glucose. Cellobiose + H2O <=> 2 D-Glucose (R00306, EC 3.2.1.21). Catalysed by beta-glucosidase: C4B68_11595; beta-glucosidase: C4B68_03480, C4B68_25645, C4B68_27155, C4B68_38950.
- Cellulose <=> Cellodextrin. Cellulose + H2O <=> Cellulose + Cellodextrin (R11307, EC 3.2.1.4). Catalysed by endoglucanase: C4B68_25425, C4B68_27365, C4B68_33615.
- Cellodextrin <=> Cellobiose. Cellodextrin + (n-2) H2O <=> (n-2) D-Glucose + Cellobiose (R02887, EC 3.2.1.21). Catalysed by beta-glucosidase: C4B68_11595; beta-glucosidase: C4B68_03480, C4B68_25645, C4B68_27155, C4B68_38950.
